BiGGr 562_25386: Purine and Pyrimidine Biosynthesis
Organism: Escherichia coli (genome 562.25386)
26 reactions and 21 genes.
The model file names no subsystems; reactions are grouped by the subsystem or pathway that their identifiers have in BiGG, VMH, KEGG or MetaCyc, so a group may be only a fragment of its pathway.

1. dihydroorotase, EC 3.5.2.3
   (S)-dihydroorotate + H2O <=> N-carbamoyl-L-aspartate(2-) + hydron  (cytosol)
   Genes: DIDIGFBI_02592

2. orotidine-5'-phosphate decarboxylase, EC 4.1.1.23
   hydron + orotidine 5'-phosphate(3-) => CO2 + uridine 5'-monophosphate(2-)  (cytosol)
   Genes: DIDIGFBI_02789

3. GMP reductase, EC 1.7.1.7
   guanosine 5'-monophosphate(2-) + 2 hydron + NADPH(4-) => IMP(2-) + NADP(3-) + ammonium  (cytosol)
   Genes: DIDIGFBI_01657

4. IMP cyclohydrolase, EC 2.1.2.3, 3.5.4.10
   H2O + IMP(2-) <=> 5-formamido-1-(5-phospho-D-ribosyl)imidazole-4-carboxamide(2-)  (cytosol)
   Genes: DIDIGFBI_01090

5. phosphoribosylaminoimidazolecarboxamide formyltransferase, EC 2.1.2.3
   (6R)-10-formyltetrahydrofolate(2-) + 5-amino-1-(5-phospho-D-ribosyl)imidazole-4-carboxamide(2-) <=> 5-formamido-1-(5-phospho-D-ribosyl)imidazole-4-carboxamide(2-) + (6S)-5,6,7,8-tetrahydrofolate(2-)  (cytosol)
   Genes: DIDIGFBI_01090

6. phosphoribosylglycinamide formyltransferase, EC 2.1.2.2
   (6R)-10-formyltetrahydrofolate(2-) + N(1)-(5-phospho-beta-D-ribosyl)glycinamide(1-) <=> N(2)-formyl-N(1)-(5-phospho-beta-D-ribosyl)glycinamide(2-) + hydron + (6S)-5,6,7,8-tetrahydrofolate(2-)  (cytosol)
   Genes: DIDIGFBI_04091

7. phosphoribosylformylglycinamidine synthase, EC 6.3.5.3
   ATP(4-) + N(2)-formyl-N(1)-(5-phospho-beta-D-ribosyl)glycinamide(2-) + L-glutamine + H2O => ADP(3-) + 2-formamido-N(1)-(5-O-phosphonato-beta-D-ribosyl)acetamidine + L-glutamate(1-) + hydron + phosphate  (cytosol)
   Genes: DIDIGFBI_04216

8. phosphoribosylglycinamide synthase, EC 6.3.4.13
   ATP(4-) + glycine + 5-phospho-beta-D-ribosylaminium(1-) <=> ADP(3-) + N(1)-(5-phospho-beta-D-ribosyl)glycinamide(1-) + hydron + phosphate  (cytosol)
   Genes: DIDIGFBI_01089

9. GAR transformylase-T, EC 2.1.2, 2.1.2.-
   ATP(4-) + formate + N(1)-(5-phospho-beta-D-ribosyl)glycinamide(1-) => ADP(3-) + N(2)-formyl-N(1)-(5-phospho-beta-D-ribosyl)glycinamide(2-) + hydron + phosphate  (cytosol)
   Genes: DIDIGFBI_03450

10. IMP dehydrogenase, EC 1.1.1.205
   H2O + IMP(2-) + NAD(1-) => hydron + NADH(2-) + 5'-xanthylate(2-)  (cytosol)
   Genes: DIDIGFBI_04167

11. GMP synthase, EC 6.3.5.2
   ATP(4-) + L-glutamine + H2O + 5'-xanthylate(2-) => adenosine 5'-monophosphate(2-) + L-glutamate(1-) + guanosine 5'-monophosphate(2-) + 2 hydron + diphosphate(3-)  (cytosol)
   Genes: DIDIGFBI_04166

12. adenylsuccinate lyase, EC 4.3.2.2
   N(6)-(1,2-dicarboxylatoethyl)-AMP(4-) <=> adenosine 5'-monophosphate(2-) + fumarate(2-)  (cytosol)
   Genes: DIDIGFBI_02660

13. adenylosuccinate lyase, EC 4.3.2.2
   SAICAR(4-) <=> 5-amino-1-(5-phospho-D-ribosyl)imidazole-4-carboxamide(2-) + fumarate(2-)  (cytosol)
   Genes: DIDIGFBI_02660

14. Fumarate dependent DHORD, EC 1.3.98.1
   (S)-dihydroorotate + fumarate(2-) => orotate + succinate(2-)  (cytosol)

15. orotate phosphoribosyltransferase, EC 2.4.2.10
   orotidine 5'-phosphate(3-) + diphosphate(3-) <=> orotate + 5-O-phosphonato-alpha-D-ribofuranosyl diphosphate(5-)  (cytosol)
   Genes: DIDIGFBI_00639

16. glutamine phosphoribosyldiphosphate amidotransferase, EC 2.4.2.14
   L-glutamine + H2O + 5-O-phosphonato-alpha-D-ribofuranosyl diphosphate(5-) => L-glutamate(1-) + diphosphate(3-) + 5-phospho-beta-D-ribosylaminium(1-)  (cytosol)
   Genes: DIDIGFBI_03921

17. GMP synthase, EC 6.3.5.2
   ATP(4-) + ammonium + 5'-xanthylate(2-) => adenosine 5'-monophosphate(2-) + guanosine 5'-monophosphate(2-) + 2 hydron + diphosphate(3-)  (cytosol)
   Genes: DIDIGFBI_04166

18. adenylosuccinate synthase, EC 6.3.4.4
   L-aspartate(1-) + GTP(4-) + IMP(2-) => N(6)-(1,2-dicarboxylatoethyl)-AMP(4-) + GDP(3-) + 2 hydron + phosphate  (cytosol)
   Genes: DIDIGFBI_01277

19. dihydroorotic acid (menaquinone-8)
   (S)-dihydroorotate + menaquinone-8 => menaquinol-8 + orotate  (cytosol)
   Genes: DIDIGFBI_02478

20. phosphoribosylaminoimidazole carboxylase (mutase rxn), EC 5.4.99.18
   5-amino-1-(5-phosphonato-D-ribosyl)imidazole-4-carboxylate <=> 5-carboxylatoamino-1-(5-O-phosphonato-D-ribosyl)imidazole(3-)  (cytosol)
   Genes: DIDIGFBI_02053

21. dihydoorotic acid dehydrogenase (quinone8)
   (S)-dihydroorotate + ubiquinone-8 => orotate + ubiquinol-8  (cytosol)
   Genes: DIDIGFBI_02478

22. CTP synthase (glutamine), EC 6.3.4.2
   ATP(4-) + L-glutamine + H2O + UTP(4-) => ADP(3-) + CTP(4-) + L-glutamate(1-) + 2 hydron + phosphate  (cytosol)
   Genes: DIDIGFBI_04602

23. phosphoribosylaminoimidazolesuccinocarboxamide synthase, EC 6.3.2.6
   5-amino-1-(5-phosphonato-D-ribosyl)imidazole-4-carboxylate + L-aspartate(1-) + ATP(4-) => SAICAR(4-) + ADP(3-) + hydron + phosphate  (cytosol)
   Genes: DIDIGFBI_04063

24. yUMP synthetase
   D-ribofuranose 5-phosphate(2-) + uracil <=> H2O + pseudouridine 5'-phosphate(2-)  (cytosol)
   Genes: DIDIGFBI_03778

25. pseudouridine kinase
   ATP(4-) + pseudouridine => ADP(3-) + hydron + pseudouridine 5'-phosphate(2-)  (cytosol)
   Genes: DIDIGFBI_03779

26. Purine Nucleoside Phorphoramidase
   N(epsilon)-(5'-guanylyl)-N(alpha)-acetyl-L-lysine methyl ester(1-) + H2O => guanosine 5'-monophosphate(2-) + N(alpha)-acetyl-L-lysine methyl ester(1+)  (cytosol)
   Genes: DIDIGFBI_02632

Genes: DIDIGFBI_02592, DIDIGFBI_02789, DIDIGFBI_02478, DIDIGFBI_00639, DIDIGFBI_01090, DIDIGFBI_04167, DIDIGFBI_02053, DIDIGFBI_02660, DIDIGFBI_04602, DIDIGFBI_01277, DIDIGFBI_04166, DIDIGFBI_03450, DIDIGFBI_03921, DIDIGFBI_01657, DIDIGFBI_04091, DIDIGFBI_01089, DIDIGFBI_04216, DIDIGFBI_04063, DIDIGFBI_03778, DIDIGFBI_03779, DIDIGFBI_02632